One subsystem of . (ModelSEED/MicrobiomeNotebooks), a genome-scale metabolic model of Eggerthella lenta DSM 2243: 13 reactions and 11 genes.
The model file names no subsystems; reactions are grouped by the subsystem or pathway that their identifiers have in BiGG, VMH, KEGG or MetaCyc, so a group may be only a fragment of its pathway.

- ATP + meso-2,6-Diaminopimelate + UDP-N-acetylmuramoyl-L-alanyl-D-glutamate → ADP + Phosphate + H+ + UDP-N-acetylmuramoyl-L-alanyl-D-gamma-glutamyl-meso-2-6-diaminopimelate in the cytosol. UDP-N-acetylmuramoyl-L-alanyl-D-glutamate:(L)-meso-2,6-diaminoheptanedioate gamma-ligase (ADP-forming) (EC 6.3.2.13), encoded by LPHMCO_05630.
- ATP + Ala-Ala + UDP-N-acetylmuramoyl-L-alanyl-D-gamma-glutamyl-meso-2-6-diaminopimelate → ADP + Phosphate + H+ + UDP-N-acetylmuramoyl-L-alanyl-D-glutamyl-6-carboxy-L-lysyl-D-alanyl- D-alanine in the cytosol. UDP-N-acetylmuramoyl-L-alanyl-D-glutamyl-meso-2,6-diaminoheptanedioate:D-alanyl-D-alanine ligase(ADP-forming) (EC 6.3.2.10, 6.3.2.15), encoded by LPHMCO_10695.
- H2O + NADP + meso-2,6-Diaminopimelate ⇌ NADPH + NH3 + H+ + L-2-Amino-6-oxopimelate in the cytosol. meso-2,6-diaminoheptanedioate:NADP+ oxidoreductase (deaminating) (EC 1.4.1.16), encoded by LPHMCO_03830.
- L-2-Amino-6-oxopimelate → H2O + H+ + tetrahydrodipicolinate in the cytosol. rxn03012 (EC 3.5.99.-), no gene assigned.
- NADP + tetrahydrodipicolinate ⇌ NADPH + H+ + Dihydrodipicolinate in the cytosol. 2,3,4,5-Tetrahydrodipicolinate:NADP+ oxidoreductase (EC 1.3.1.26), encoded by LPHMCO_02330 or LPHMCO_08260.
- H2O + NADP + tetrahydrodipicolinate ⇌ NADPH + H+ + (2S,4S)-4-Hydroxy-2,3,4,5-tetrahydrodipicolinate in the cytosol. 2,3,4,5-tetrahydrodipicolinate:NADP+ 4-oxidoreductase, encoded by LPHMCO_02330 or LPHMCO_08260.
- H2O + NAD + tetrahydrodipicolinate ⇌ NADH + H+ + (2S,4S)-4-Hydroxy-2,3,4,5-tetrahydrodipicolinate in the cytosol. 2,3,4,5-tetrahydrodipicolinate:NAD+ 4-oxidoreductase (EC 1.17.1.8), encoded by LPHMCO_02330 or LPHMCO_08260.
- H+ + meso-2,6-Diaminopimelate → CO2 + L-Lysine in the cytosol. meso-2,6-diaminoheptanedioate carboxy-lyase (L-lysine-forming) (EC 4.1.1.20), encoded by LPHMCO_01460 or LPHMCO_09750 or LPHMCO_11140.
- H2O + N-Succinyl-L-2,6-diaminopimelate ⇌ Succinate + LL-2,6-Diaminopimelate in the cytosol. N-Succinyl-LL-2,6-diaminoheptanedioate amidohydrolase (EC 3.5.1.18), encoded by LPHMCO_00740.
- Pyruvate + L-Aspartate4-semialdehyde → H2O + H+ + (2S,4S)-4-Hydroxy-2,3,4,5-tetrahydrodipicolinate in the cytosol. L-aspartate-4-semialdehyde hydro-lyase [adding pyruvate and cyclizing; (2S,4S)-4-hydroxy-2,3,4,5-tetrahydrodipicolinate-forming] (EC 4.3.3.7), encoded by LPHMCO_10970 and LPHMCO_08255.
- H2O + Acetyl-CoA + 2-Oxoglutarate → CoA + H+ + Homocitrate in the cytosol. acetyl-CoA:2-oxoglutarate C-acetyltransferase (thioester-hydrolysing, carboxymethyl forming) (EC 2.3.3.14, 4.1.3.21), no gene assigned.
- Homocitrate → cis-Homoaconitate + H2O in the cytosol. 2-Hydroxybutane-1,2,4-tricarboxylate hydro-lyase (EC 4.2.1.114), no gene assigned.
- H2O + cis-Homoaconitate → Homoisocitrate in the cytosol. Homoisocitrate hydro-lyase (EC 4.2.1.114, 4.2.1.36), no gene assigned.

Subsystem: Lysine biosynthesis